D-Alanine metabolism in Streptococcus sp. FDAARGOS_520
Subsystem of 2420308.3 (emmamglass/PATHGENN), a genome-scale metabolic model of Streptococcus sp. FDAARGOS_520. It holds 3 reactions and 5 genes.
The model file names no subsystems; reactions are grouped by the subsystem or pathway that their identifiers have in BiGG, VMH, KEGG or MetaCyc, so a group may be only a fragment of its pathway.
The model names genes by KEGG entries, such as clw:CLAC_02295. These are probably homologs, not this organism's own genes.

1. ALAR (rxn38030_c), EC 5.1.1.1
   L-Alanine ⇌ D-Alanine  (cytosol)
   Genes: clw:CLAC_02295 or sag:SAG1684

2. D-Alanine:poly(ribitol phosphate) ligase (AMP-forming) (rxn06227_c), EC 6.1.1.13
   D-Alanine + (Ribitol phosphate)n + ATP ⇌ O-D-Alanyl-poly(ribitol phosphate) + PPi + AMP + H+  (cytosol)
   Genes: sag:SAG1790 or sag:SAG1788

3. ALAALAr (rxn38070_c), EC 6.3.2.4
   ATP + 2 D-Alanine → ADP + Phosphate + H+ + Ala-Ala  (cytosol)
   Genes: sag:SAG0767